One subsystem of SRR9275152.asm1 (Gibbons-Lab/2021_microbiome_course_data), a genome-scale metabolic model of an organism or community that the file does not name: 3 reactions and 3 genes.
The model file names no subsystems; reactions are grouped by the subsystem or pathway that their identifiers have in BiGG, VMH, KEGG or MetaCyc, so a group may be only a fragment of its pathway.

1. Myo Inositol 1 phosphate synthase, EC 5.5.1.4
   D-Glucose 6-phosphate -> 1D-myo-Inositol 1-phosphate  (cytosol)
   Genes: k141_162_2

2. 1D-myo-inositol-3-phosphate lyase (isomerizing), EC 5.5.1.4
   D-Glucose 6-phosphate <-> 1D-myo-Inositol 3-phosphate  (cytosol)
   Genes: k141_162_2

3. 1D-myo-Inositol 3-phosphate phosphohydrolase, EC 3.1.3.25
   H2O + 1D-myo-Inositol 3-phosphate -> Myo-Inositol + Phosphate  (cytosol)
   Genes: k141_150_30 or k141_49_20

Genes: k141_162_2, k141_150_30, k141_49_20

Subsystem: Inositol phosphate metabolism